biotin biosynthesis from 8-amino-7-oxononanoate I in an organism or community that the file does not name
Subsystem of GCF_000154205.1_ASM15420v1_genomic (zimmmermann-kogadeeva-group/GEMsembler), a genome-scale metabolic model of an organism or community that the file does not name. It holds 3 reactions and 2 genes.

1. S-Adenosyl-L-methionine:8-amino-7-oxononanoate aminotransferase (rxn02312_c0), EC 2.6.1.62
   S-Adenosyl-L-methionine + 8-Amino-7-oxononanoate <=> 7-8-Diaminononanoate + S-Adenosyl-4-methylthio-2-oxobutanoate  (cytosol)
   Genes: NZ_DS362249.1_10379_12601

2. 7,8-Diaminononanoate:carbon-dioxide cyclo-ligase (rxn02277_c0), EC 6.3.3.3
   CO2 + ATP + 7-8-Diaminononanoate => 3 H+ + ADP + Phosphate + Dethiobiotin  (cytosol)
   Genes: NZ_DS362249.1_15390_15989

3. Dethiobiotin:sulfur sulfurtransferase (rxn05927_c0), EC 2.8.1.6
   2 S-Adenosyl-L-methionine + Dethiobiotin + 2 Reducedferredoxin + S => 2 L-Methionine + BIOT + 2 Oxidizedferredoxin + 2 5'-Deoxyadenosine  (cytosol)
   Genes: NZ_DS362249.1_10379_12601

Genes: NZ_DS362249.1_15390_15989, NZ_DS362249.1_10379_12601